Reactions with no subsystem in Saccharomyces cerevisiae S288C (part 72 of 132)
Subsystem of modelSCE_HSA (edkerk/pcSecYeastSpecies), a genome-scale metabolic model of Saccharomyces cerevisiae S288C. It holds 21267 reactions and 874 genes.

13921. r_3276_2_complex_formation
   YKR089C_folding → r_3276_2_complex  (cytoplasm)

13922. r_3277_2_complex_formation
   YKR089C_folding → r_3277_2_complex  (cytoplasm)

13923. r_3278_2_complex_formation
   YKR089C_folding → r_3278_2_complex  (cytoplasm)

13924. r_3279_2_complex_formation
   YKR089C_folding → r_3279_2_complex  (cytoplasm)

13925. r_3280_2_complex_formation
   YKR089C_folding → r_3280_2_complex  (cytoplasm)

13926. r_3281_2_complex_formation
   YKR089C_folding → r_3281_2_complex  (cytoplasm)

13927. r_3282_2_complex_formation
   YKR089C_folding → r_3282_2_complex  (cytoplasm)

13928. r_3283_2_complex_formation
   YKR089C_folding → r_3283_2_complex  (cytoplasm)

13929. r_3284_2_complex_formation
   YKR089C_folding → r_3284_2_complex  (cytoplasm)

13930. r_3285_2_complex_formation
   YKR089C_folding → r_3285_2_complex  (cytoplasm)

13931. r_3286_2_complex_formation
   YKR089C_folding → r_3286_2_complex  (cytoplasm)

13932. r_3287_2_complex_formation
   YKR089C_folding → r_3287_2_complex  (cytoplasm)

13933. r_3288_2_complex_formation
   YKR089C_folding → r_3288_2_complex  (cytoplasm)

13934. r_3289_2_complex_formation
   YKR089C_folding → r_3289_2_complex  (cytoplasm)

13935. r_3290_2_complex_formation
   YKR089C_folding → r_3290_2_complex  (cytoplasm)

13936. r_3291_2_complex_formation
   YKR089C_folding → r_3291_2_complex  (cytoplasm)

13937. r_3292_2_complex_formation
   YKR089C_folding → r_3292_2_complex  (cytoplasm)

13938. r_3293_2_complex_formation
   YKR089C_folding → r_3293_2_complex  (cytoplasm)

13939. r_3294_2_complex_formation
   YKR089C_folding → r_3294_2_complex  (cytoplasm)

13940. r_3295_2_complex_formation
   YKR089C_folding → r_3295_2_complex  (cytoplasm)

13941. r_3316_complex_formation
   YKR089C_folding → r_3316_complex  (cytoplasm)

13942. r_3317_complex_formation
   YKR089C_folding → r_3317_complex  (cytoplasm)

13943. r_3318_complex_formation
   YKR089C_folding → r_3318_complex  (cytoplasm)

13944. r_3319_complex_formation
   YKR089C_folding → r_3319_complex  (cytoplasm)

13945. r_3320_complex_formation
   YKR089C_folding → r_3320_complex  (cytoplasm)

13946. r_3321_complex_formation
   YKR089C_folding → r_3321_complex  (cytoplasm)

13947. r_3322_complex_formation
   YKR089C_folding → r_3322_complex  (cytoplasm)

13948. r_3323_complex_formation
   YKR089C_folding → r_3323_complex  (cytoplasm)

13949. r_3324_complex_formation
   YKR089C_folding → r_3324_complex  (cytoplasm)

13950. r_3325_complex_formation
   YKR089C_folding → r_3325_complex  (cytoplasm)

13951. r_3326_complex_formation
   YKR089C_folding → r_3326_complex  (cytoplasm)

13952. r_3327_complex_formation
   YKR089C_folding → r_3327_complex  (cytoplasm)

13953. r_3328_complex_formation
   YKR089C_folding → r_3328_complex  (cytoplasm)

13954. r_3329_complex_formation
   YKR089C_folding → r_3329_complex  (cytoplasm)

13955. r_3330_complex_formation
   YKR089C_folding → r_3330_complex  (cytoplasm)

13956. r_3331_complex_formation
   YKR089C_folding → r_3331_complex  (cytoplasm)

13957. r_3348_complex_formation
   YDR072C_folding → r_3348_complex  (cytoplasm)

13958. r_3349_complex_formation
   YDR072C_folding → r_3349_complex  (cytoplasm)

13959. r_3350_complex_formation
   YDR072C_folding → r_3350_complex  (cytoplasm)

13960. r_3351_complex_formation
   YDR072C_folding → r_3351_complex  (cytoplasm)

13961. r_3352_complex_formation
   YDR072C_folding → r_3352_complex  (cytoplasm)

13962. r_3353_complex_formation
   YDR072C_folding → r_3353_complex  (cytoplasm)

13963. r_3354_complex_formation
   YDR072C_folding → r_3354_complex  (cytoplasm)

13964. r_3355_complex_formation
   YDR072C_folding → r_3355_complex  (cytoplasm)

13965. r_3356_complex_formation
   YDR072C_folding → r_3356_complex  (cytoplasm)

13966. r_3357_complex_formation
   YDR072C_folding → r_3357_complex  (cytoplasm)

13967. r_3358_complex_formation
   YDR072C_folding → r_3358_complex  (cytoplasm)

13968. r_3359_complex_formation
   YDR072C_folding → r_3359_complex  (cytoplasm)

13969. r_3360_complex_formation
   YDR072C_folding → r_3360_complex  (cytoplasm)

13970. r_3361_complex_formation
   YDR072C_folding → r_3361_complex  (cytoplasm)

13971. r_3362_complex_formation
   YDR072C_folding → r_3362_complex  (cytoplasm)

13972. r_3363_complex_formation
   YDR072C_folding → r_3363_complex  (cytoplasm)

13973. r_3364_complex_formation
   YDR072C_folding → r_3364_complex  (cytoplasm)

13974. r_3365_complex_formation
   YDR072C_folding → r_3365_complex  (cytoplasm)

13975. r_3366_complex_formation
   YDR072C_folding → r_3366_complex  (cytoplasm)

13976. r_3367_complex_formation
   YDR072C_folding → r_3367_complex  (cytoplasm)

13977. r_3368_complex_formation
   YDR072C_folding → r_3368_complex  (cytoplasm)

13978. r_3369_complex_formation
   YDR072C_folding → r_3369_complex  (cytoplasm)

13979. r_3370_complex_formation
   YDR072C_folding → r_3370_complex  (cytoplasm)

13980. r_3371_complex_formation
   YDR072C_folding → r_3371_complex  (cytoplasm)

13981. r_3372_complex_formation
   YDR072C_folding → r_3372_complex  (cytoplasm)

13982. r_3373_complex_formation
   YDR072C_folding → r_3373_complex  (cytoplasm)

13983. r_3374_complex_formation
   YDR072C_folding → r_3374_complex  (cytoplasm)

13984. r_3375_complex_formation
   YDR072C_folding → r_3375_complex  (cytoplasm)

13985. r_3376_complex_formation
   YDR072C_folding → r_3376_complex  (cytoplasm)

13986. r_3377_complex_formation
   YDR072C_folding → r_3377_complex  (cytoplasm)

13987. r_3378_complex_formation
   YDR072C_folding → r_3378_complex  (cytoplasm)

13988. r_3379_complex_formation
   YDR072C_folding → r_3379_complex  (cytoplasm)

13989. r_3380_complex_formation
   YDR072C_folding → r_3380_complex  (cytoplasm)

13990. r_3381_complex_formation
   YDR072C_folding → r_3381_complex  (cytoplasm)

13991. r_3382_complex_formation
   YDR072C_folding → r_3382_complex  (cytoplasm)

13992. r_3383_complex_formation
   YDR072C_folding → r_3383_complex  (cytoplasm)

13993. r_3384_complex_formation
   YDR072C_folding → r_3384_complex  (cytoplasm)

13994. r_3385_complex_formation
   YDR072C_folding → r_3385_complex  (cytoplasm)

13995. r_3386_complex_formation
   YDR072C_folding → r_3386_complex  (cytoplasm)

13996. r_3387_complex_formation
   YDR072C_folding → r_3387_complex  (cytoplasm)

13997. r_3388_complex_formation
   YDR072C_folding → r_3388_complex  (cytoplasm)

13998. r_3389_complex_formation
   YDR072C_folding → r_3389_complex  (cytoplasm)

13999. r_3390_complex_formation
   YDR072C_folding → r_3390_complex  (cytoplasm)

14000. r_3391_complex_formation
   YDR072C_folding → r_3391_complex  (cytoplasm)

14001. r_3392_complex_formation
   YDR072C_folding → r_3392_complex  (cytoplasm)

14002. r_3393_complex_formation
   YDR072C_folding → r_3393_complex  (cytoplasm)

14003. r_3394_complex_formation
   YDR072C_folding → r_3394_complex  (cytoplasm)

14004. r_3395_complex_formation
   YDR072C_folding → r_3395_complex  (cytoplasm)

14005. r_3396_complex_formation
   YDR072C_folding → r_3396_complex  (cytoplasm)

14006. r_3397_complex_formation
   YDR072C_folding → r_3397_complex  (cytoplasm)

14007. r_3398_complex_formation
   YDR072C_folding → r_3398_complex  (cytoplasm)

14008. r_3399_complex_formation
   YDR072C_folding → r_3399_complex  (cytoplasm)

14009. r_3400_complex_formation
   YDR072C_folding → r_3400_complex  (cytoplasm)

14010. r_3401_complex_formation
   YDR072C_folding → r_3401_complex  (cytoplasm)

14011. r_3402_complex_formation
   YDR072C_folding → r_3402_complex  (cytoplasm)

14012. r_3403_complex_formation
   YDR072C_folding → r_3403_complex  (cytoplasm)

14013. r_3404_complex_formation
   YDR072C_folding → r_3404_complex  (cytoplasm)

14014. r_3405_complex_formation
   YDR072C_folding → r_3405_complex  (cytoplasm)

14015. r_3406_complex_formation
   YDR072C_folding → r_3406_complex  (cytoplasm)

14016. r_3407_complex_formation
   YDR072C_folding → r_3407_complex  (cytoplasm)

14017. r_3408_complex_formation
   YDR072C_folding → r_3408_complex  (cytoplasm)

14018. r_3409_complex_formation
   YDR072C_folding → r_3409_complex  (cytoplasm)

14019. r_3410_complex_formation
   YDR072C_folding → r_3410_complex  (cytoplasm)

14020. r_3411_complex_formation
   YDR072C_folding → r_3411_complex  (cytoplasm)

14021. r_3412_complex_formation
   YDR072C_folding → r_3412_complex  (cytoplasm)

14022. r_3413_complex_formation
   YDR072C_folding → r_3413_complex  (cytoplasm)

14023. r_3414_complex_formation
   YDR072C_folding → r_3414_complex  (cytoplasm)

14024. r_3415_complex_formation
   YDR072C_folding → r_3415_complex  (cytoplasm)

14025. r_3416_complex_formation
   YDR072C_folding → r_3416_complex  (cytoplasm)

14026. r_3417_complex_formation
   YDR072C_folding → r_3417_complex  (cytoplasm)

14027. r_3418_complex_formation
   YDR072C_folding → r_3418_complex  (cytoplasm)

14028. r_3419_complex_formation
   YDR072C_folding → r_3419_complex  (cytoplasm)

14029. r_3420_complex_formation
   YDR072C_folding → r_3420_complex  (cytoplasm)

14030. r_3421_complex_formation
   YDR072C_folding → r_3421_complex  (cytoplasm)

14031. r_3422_complex_formation
   YDR072C_folding → r_3422_complex  (cytoplasm)

14032. r_3423_complex_formation
   YDR072C_folding → r_3423_complex  (cytoplasm)

14033. r_3424_complex_formation
   YDR072C_folding → r_3424_complex  (cytoplasm)

14034. r_3425_complex_formation
   YDR072C_folding → r_3425_complex  (cytoplasm)

14035. r_3426_complex_formation
   YDR072C_folding → r_3426_complex  (cytoplasm)

14036. r_3427_complex_formation
   YDR072C_folding → r_3427_complex  (cytoplasm)

14037. r_4042_complex_formation
   YIL020C_folding → r_4042_complex  (cytoplasm)

14038. r_4045_complex_formation
   YDR400W_folding → r_4045_complex  (cytoplasm)

14039. r_4164_fwd_complex_formation
   YBR222C_folding → r_4164_fwd_complex  (cytoplasm)

14040. r_4164_rvs_complex_formation
   YBR222C_folding → r_4164_rvs_complex  (cytoplasm)

14041. r_4171_complex_formation
   2 YBR281C_folding + 2 YNL191W_folding → r_4171_complex  (cytoplasm)

14042. r_4175_1_fwd_complex_formation
   YCR107W_folding → r_4175_1_fwd_complex  (cytoplasm)

14043. r_4175_1_rvs_complex_formation
   YCR107W_folding → r_4175_1_rvs_complex  (cytoplasm)

14044. r_4175_2_fwd_complex_formation
   YDL243C_folding → r_4175_2_fwd_complex  (cytoplasm)

14045. r_4175_2_rvs_complex_formation
   YDL243C_folding → r_4175_2_rvs_complex  (cytoplasm)

14046. r_4175_3_fwd_complex_formation
   YJR155W_folding → r_4175_3_fwd_complex  (cytoplasm)

14047. r_4175_3_rvs_complex_formation
   YJR155W_folding → r_4175_3_rvs_complex  (cytoplasm)

14048. r_4175_4_fwd_complex_formation
   YNL331C_folding → r_4175_4_fwd_complex  (cytoplasm)

14049. r_4175_4_rvs_complex_formation
   YNL331C_folding → r_4175_4_rvs_complex  (cytoplasm)

14050. r_4175_5_fwd_complex_formation
   YOL165C_folding → r_4175_5_fwd_complex  (cytoplasm)

14051. r_4175_5_rvs_complex_formation
   YOL165C_folding → r_4175_5_rvs_complex  (cytoplasm)

14052. r_4175_6_fwd_complex_formation
   YPL088W_folding → r_4175_6_fwd_complex  (cytoplasm)

14053. r_4175_6_rvs_complex_formation
   YPL088W_folding → r_4175_6_rvs_complex  (cytoplasm)

14054. r_4176_1_fwd_complex_formation
   YCR107W_folding → r_4176_1_fwd_complex  (cytoplasm)

14055. r_4176_1_rvs_complex_formation
   YCR107W_folding → r_4176_1_rvs_complex  (cytoplasm)

14056. r_4176_2_fwd_complex_formation
   YDL243C_folding → r_4176_2_fwd_complex  (cytoplasm)

14057. r_4176_2_rvs_complex_formation
   YDL243C_folding → r_4176_2_rvs_complex  (cytoplasm)

14058. r_4176_3_fwd_complex_formation
   YJR155W_folding → r_4176_3_fwd_complex  (cytoplasm)

14059. r_4176_3_rvs_complex_formation
   YJR155W_folding → r_4176_3_rvs_complex  (cytoplasm)

14060. r_4176_4_fwd_complex_formation
   YNL331C_folding → r_4176_4_fwd_complex  (cytoplasm)

14061. r_4176_4_rvs_complex_formation
   YNL331C_folding → r_4176_4_rvs_complex  (cytoplasm)

14062. r_4176_5_fwd_complex_formation
   YOL165C_folding → r_4176_5_fwd_complex  (cytoplasm)

14063. r_4176_5_rvs_complex_formation
   YOL165C_folding → r_4176_5_rvs_complex  (cytoplasm)

14064. r_4176_6_fwd_complex_formation
   YPL088W_folding → r_4176_6_fwd_complex  (cytoplasm)

14065. r_4176_6_rvs_complex_formation
   YPL088W_folding → r_4176_6_rvs_complex  (cytoplasm)

14066. r_4177_1_fwd_complex_formation
   YCR107W_folding → r_4177_1_fwd_complex  (cytoplasm)

14067. r_4177_1_rvs_complex_formation
   YCR107W_folding → r_4177_1_rvs_complex  (cytoplasm)

14068. r_4177_2_fwd_complex_formation
   YDL243C_folding → r_4177_2_fwd_complex  (cytoplasm)

14069. r_4177_2_rvs_complex_formation
   YDL243C_folding → r_4177_2_rvs_complex  (cytoplasm)

14070. r_4177_3_fwd_complex_formation
   YJR155W_folding → r_4177_3_fwd_complex  (cytoplasm)

14071. r_4177_3_rvs_complex_formation
   YJR155W_folding → r_4177_3_rvs_complex  (cytoplasm)

14072. r_4177_4_fwd_complex_formation
   YNL331C_folding → r_4177_4_fwd_complex  (cytoplasm)

14073. r_4177_4_rvs_complex_formation
   YNL331C_folding → r_4177_4_rvs_complex  (cytoplasm)

14074. r_4177_5_fwd_complex_formation
   YOL165C_folding → r_4177_5_fwd_complex  (cytoplasm)

14075. r_4177_5_rvs_complex_formation
   YOL165C_folding → r_4177_5_rvs_complex  (cytoplasm)

14076. r_4177_6_fwd_complex_formation
   YPL088W_folding → r_4177_6_fwd_complex  (cytoplasm)

14077. r_4177_6_rvs_complex_formation
   YPL088W_folding → r_4177_6_rvs_complex  (cytoplasm)

14078. r_4178_1_fwd_complex_formation
   YCR107W_folding → r_4178_1_fwd_complex  (cytoplasm)

14079. r_4178_1_rvs_complex_formation
   YCR107W_folding → r_4178_1_rvs_complex  (cytoplasm)

14080. r_4178_2_fwd_complex_formation
   YDL243C_folding → r_4178_2_fwd_complex  (cytoplasm)

14081. r_4178_2_rvs_complex_formation
   YDL243C_folding → r_4178_2_rvs_complex  (cytoplasm)

14082. r_4178_3_fwd_complex_formation
   YJR155W_folding → r_4178_3_fwd_complex  (cytoplasm)

14083. r_4178_3_rvs_complex_formation
   YJR155W_folding → r_4178_3_rvs_complex  (cytoplasm)

14084. r_4178_4_fwd_complex_formation
   YNL331C_folding → r_4178_4_fwd_complex  (cytoplasm)

14085. r_4178_4_rvs_complex_formation
   YNL331C_folding → r_4178_4_rvs_complex  (cytoplasm)

14086. r_4178_5_fwd_complex_formation
   YOL165C_folding → r_4178_5_fwd_complex  (cytoplasm)

14087. r_4178_5_rvs_complex_formation
   YOL165C_folding → r_4178_5_rvs_complex  (cytoplasm)

14088. r_4178_6_fwd_complex_formation
   YPL088W_folding → r_4178_6_fwd_complex  (cytoplasm)

14089. r_4178_6_rvs_complex_formation
   YPL088W_folding → r_4178_6_rvs_complex  (cytoplasm)

14090. r_4179_1_fwd_complex_formation
   YCR107W_folding → r_4179_1_fwd_complex  (cytoplasm)

14091. r_4179_1_rvs_complex_formation
   YCR107W_folding → r_4179_1_rvs_complex  (cytoplasm)

14092. r_4179_2_fwd_complex_formation
   YDL243C_folding → r_4179_2_fwd_complex  (cytoplasm)

14093. r_4179_2_rvs_complex_formation
   YDL243C_folding → r_4179_2_rvs_complex  (cytoplasm)

14094. r_4179_3_fwd_complex_formation
   YJR155W_folding → r_4179_3_fwd_complex  (cytoplasm)

14095. r_4179_3_rvs_complex_formation
   YJR155W_folding → r_4179_3_rvs_complex  (cytoplasm)

14096. r_4179_4_fwd_complex_formation
   YNL331C_folding → r_4179_4_fwd_complex  (cytoplasm)

14097. r_4179_4_rvs_complex_formation
   YNL331C_folding → r_4179_4_rvs_complex  (cytoplasm)

14098. r_4179_5_fwd_complex_formation
   YOL165C_folding → r_4179_5_fwd_complex  (cytoplasm)

14099. r_4179_5_rvs_complex_formation
   YOL165C_folding → r_4179_5_rvs_complex  (cytoplasm)

14100. r_4179_6_fwd_complex_formation
   YPL088W_folding → r_4179_6_fwd_complex  (cytoplasm)

14101. r_4179_6_rvs_complex_formation
   YPL088W_folding → r_4179_6_rvs_complex  (cytoplasm)

14102. r_4180_1_fwd_complex_formation
   YCR107W_folding → r_4180_1_fwd_complex  (cytoplasm)

14103. r_4180_1_rvs_complex_formation
   YCR107W_folding → r_4180_1_rvs_complex  (cytoplasm)

14104. r_4180_2_fwd_complex_formation
   YDL243C_folding → r_4180_2_fwd_complex  (cytoplasm)

14105. r_4180_2_rvs_complex_formation
   YDL243C_folding → r_4180_2_rvs_complex  (cytoplasm)

14106. r_4180_3_fwd_complex_formation
   YJR155W_folding → r_4180_3_fwd_complex  (cytoplasm)

14107. r_4180_3_rvs_complex_formation
   YJR155W_folding → r_4180_3_rvs_complex  (cytoplasm)

14108. r_4180_4_fwd_complex_formation
   YNL331C_folding → r_4180_4_fwd_complex  (cytoplasm)

14109. r_4180_4_rvs_complex_formation
   YNL331C_folding → r_4180_4_rvs_complex  (cytoplasm)

14110. r_4180_5_fwd_complex_formation
   YOL165C_folding → r_4180_5_fwd_complex  (cytoplasm)

14111. r_4180_5_rvs_complex_formation
   YOL165C_folding → r_4180_5_rvs_complex  (cytoplasm)

14112. r_4180_6_fwd_complex_formation
   YPL088W_folding → r_4180_6_fwd_complex  (cytoplasm)

14113. r_4180_6_rvs_complex_formation
   YPL088W_folding → r_4180_6_rvs_complex  (cytoplasm)

14114. r_4183_1_fwd_complex_formation
   YEL070W_folding → r_4183_1_fwd_complex  (cytoplasm)

14115. r_4183_1_rvs_complex_formation
   YEL070W_folding → r_4183_1_rvs_complex  (cytoplasm)

14116. r_4183_2_fwd_complex_formation
   YNR073C_folding → r_4183_2_fwd_complex  (cytoplasm)

14117. r_4183_2_rvs_complex_formation
   YNR073C_folding → r_4183_2_rvs_complex  (cytoplasm)

14118. r_4184_fwd_complex_formation
   3 YER010C_folding → r_4184_fwd_complex  (cytoplasm)

14119. r_4184_rvs_complex_formation
   3 YER010C_folding → r_4184_rvs_complex  (cytoplasm)

14120. r_4185_complex_formation
   3 YER010C_folding → r_4185_complex  (cytoplasm)

14121. r_4191_2_fwd_complex_formation
   YHR044C_folding → r_4191_2_fwd_complex  (cytoplasm)

14122. r_4191_2_rvs_complex_formation
   YHR044C_folding → r_4191_2_rvs_complex  (cytoplasm)

14123. r_4192_fwd_complex_formation
   YHR109W_folding → r_4192_fwd_complex  (cytoplasm)

14124. r_4192_rvs_complex_formation
   YHR109W_folding → r_4192_rvs_complex  (cytoplasm)

14125. r_4198_fwd_complex_formation
   YIR036C_folding → r_4198_fwd_complex  (cytoplasm)

14126. r_4198_rvs_complex_formation
   YIR036C_folding → r_4198_rvs_complex  (cytoplasm)

14127. r_4200_1_fwd_complex_formation
   YMR251W_folding → r_4200_1_fwd_complex  (cytoplasm)

14128. r_4200_1_rvs_complex_formation
   YMR251W_folding → r_4200_1_rvs_complex  (cytoplasm)

14129. r_4200_2_fwd_complex_formation
   2 YKR076W_folding → r_4200_2_fwd_complex  (cytoplasm)

14130. r_4200_2_rvs_complex_formation
   2 YKR076W_folding → r_4200_2_rvs_complex  (cytoplasm)

14131. r_4202_fwd_complex_formation
   2 YKL069W_folding → r_4202_fwd_complex  (cytoplasm)

14132. r_4202_rvs_complex_formation
   2 YKL069W_folding → r_4202_rvs_complex  (cytoplasm)

14133. r_4205_complex_formation
   YKL215C_folding → r_4205_complex  (cytoplasm)

14134. r_4206_fwd_complex_formation
   YKL218C_folding → r_4206_fwd_complex  (cytoplasm)

14135. r_4206_rvs_complex_formation
   YKL218C_folding → r_4206_rvs_complex  (cytoplasm)

14136. r_4208_fwd_complex_formation
   2 YKR076W_folding → r_4208_fwd_complex  (cytoplasm)

14137. r_4208_rvs_complex_formation
   2 YKR076W_folding → r_4208_rvs_complex  (cytoplasm)

14138. r_4210_1_fwd_complex_formation
   YFL061W_folding → r_4210_1_fwd_complex  (cytoplasm)

14139. r_4210_1_rvs_complex_formation
   YFL061W_folding → r_4210_1_rvs_complex  (cytoplasm)

14140. r_4210_2_fwd_complex_formation
   YNL335W_folding → r_4210_2_fwd_complex  (cytoplasm)

14141. r_4210_2_rvs_complex_formation
   YNL335W_folding → r_4210_2_rvs_complex  (cytoplasm)

14142. r_4211_1_fwd_complex_formation
   YFL060C_folding → r_4211_1_fwd_complex  (cytoplasm)

14143. r_4211_1_rvs_complex_formation
   YFL060C_folding → r_4211_1_rvs_complex  (cytoplasm)

14144. r_4211_2_fwd_complex_formation
   YNL334C_folding → r_4211_2_fwd_complex  (cytoplasm)

14145. r_4211_2_rvs_complex_formation
   YNL334C_folding → r_4211_2_rvs_complex  (cytoplasm)

14146. r_4212_1_fwd_complex_formation
   YFL059W_folding → r_4212_1_fwd_complex  (cytoplasm)

14147. r_4212_1_rvs_complex_formation
   YFL059W_folding → r_4212_1_rvs_complex  (cytoplasm)

14148. r_4212_2_fwd_complex_formation
   YNL333W_folding → r_4212_2_fwd_complex  (cytoplasm)

14149. r_4212_2_rvs_complex_formation
   YNL333W_folding → r_4212_2_rvs_complex  (cytoplasm)

14150. r_4214_fwd_complex_formation
   2 YFR044C_folding → r_4214_fwd_complex  (cytoplasm)

14151. r_4214_rvs_complex_formation
   2 YFR044C_folding → r_4214_rvs_complex  (cytoplasm)

14152. r_4215_fwd_complex_formation
   2 YFR044C_folding → r_4215_fwd_complex  (cytoplasm)

14153. r_4215_rvs_complex_formation
   2 YFR044C_folding → r_4215_rvs_complex  (cytoplasm)

14154. r_4218_fwd_complex_formation
   YDL219W_folding → r_4218_fwd_complex  (cytoplasm)

14155. r_4218_rvs_complex_formation
   YDL219W_folding → r_4218_rvs_complex  (cytoplasm)

14156. r_4219_fwd_complex_formation
   YDL219W_folding → r_4219_fwd_complex  (cytoplasm)

14157. r_4219_rvs_complex_formation
   YDL219W_folding → r_4219_rvs_complex  (cytoplasm)

14158. r_4221_fwd_complex_formation
   YDL246C_folding → r_4221_fwd_complex  (cytoplasm)

14159. r_4221_rvs_complex_formation
   YDL246C_folding → r_4221_rvs_complex  (cytoplasm)

14160. r_4225_1_fwd_complex_formation
   YDR051C_folding → r_4225_1_fwd_complex  (cytoplasm)

14161. r_4225_1_rvs_complex_formation
   YDR051C_folding → r_4225_1_rvs_complex  (cytoplasm)

14162. r_4226_fwd_complex_formation
   YDR111C_folding → r_4226_fwd_complex  (cytoplasm)

14163. r_4226_rvs_complex_formation
   YDR111C_folding → r_4226_rvs_complex  (cytoplasm)

14164. r_4227_fwd_complex_formation
   YDR242W_folding → r_4227_fwd_complex  (cytoplasm)

14165. r_4227_rvs_complex_formation
   YDR242W_folding → r_4227_rvs_complex  (cytoplasm)

14166. r_4228_fwd_complex_formation
   YDR242W_folding → r_4228_fwd_complex  (cytoplasm)

14167. r_4228_rvs_complex_formation
   YDR242W_folding → r_4228_rvs_complex  (cytoplasm)

14168. r_4229_fwd_complex_formation
   YDR242W_folding → r_4229_fwd_complex  (cytoplasm)

14169. r_4229_rvs_complex_formation
   YDR242W_folding → r_4229_rvs_complex  (cytoplasm)

14170. r_4230_fwd_complex_formation
   YDR242W_folding → r_4230_fwd_complex  (cytoplasm)

14171. r_4230_rvs_complex_formation
   YDR242W_folding → r_4230_rvs_complex  (cytoplasm)

14172. r_4231_fwd_complex_formation
   YDR242W_folding → r_4231_fwd_complex  (cytoplasm)

14173. r_4231_rvs_complex_formation
   YDR242W_folding → r_4231_rvs_complex  (cytoplasm)

14174. r_4232_complex_formation
   YDR248C_folding → r_4232_complex  (cytoplasm)

14175. r_4233_fwd_complex_formation
   YDR410C_folding → r_4233_fwd_complex  (cytoplasm)

14176. r_4233_rvs_complex_formation
   YDR410C_folding → r_4233_rvs_complex  (cytoplasm)

14177. r_4235_complex_formation
   4 YDR516C_folding → r_4235_complex  (cytoplasm)

14178. r_4236_1_fwd_complex_formation
   2 YDR533C_folding → r_4236_1_fwd_complex  (cytoplasm)

14179. r_4236_1_rvs_complex_formation
   2 YDR533C_folding → r_4236_1_rvs_complex  (cytoplasm)

14180. r_4236_2_fwd_complex_formation
   YMR322C_folding → r_4236_2_fwd_complex  (cytoplasm)

14181. r_4236_2_rvs_complex_formation
   YMR322C_folding → r_4236_2_rvs_complex  (cytoplasm)

14182. r_4236_3_fwd_complex_formation
   2 YOR391C_folding → r_4236_3_fwd_complex  (cytoplasm)

14183. r_4236_3_rvs_complex_formation
   2 YOR391C_folding → r_4236_3_rvs_complex  (cytoplasm)

14184. r_4236_4_fwd_complex_formation
   YPL280W_folding → r_4236_4_fwd_complex  (cytoplasm)

14185. r_4236_4_rvs_complex_formation
   YPL280W_folding → r_4236_4_rvs_complex  (cytoplasm)

14186. r_4239_fwd_complex_formation
   YGL017W_folding → r_4239_fwd_complex  (cytoplasm)

14187. r_4239_rvs_complex_formation
   YGL017W_folding → r_4239_rvs_complex  (cytoplasm)

14188. r_4247_complex_formation
   YGL169W_folding → r_4247_complex  (cytoplasm)

14189. r_4248_fwd_complex_formation
   YGL196W_folding → r_4248_fwd_complex  (cytoplasm)

14190. r_4248_rvs_complex_formation
   YGL196W_folding → r_4248_rvs_complex  (cytoplasm)

14191. r_4254_complex_formation
   YGR234W_folding → r_4254_complex  (cytoplasm)

14192. r_4255_complex_formation
   YGR234W_folding → r_4255_complex  (cytoplasm)

14193. r_4260_fwd_complex_formation
   2 YJL126W_folding → r_4260_fwd_complex  (cytoplasm)

14194. r_4260_rvs_complex_formation
   2 YJL126W_folding → r_4260_rvs_complex  (cytoplasm)

14195. r_4261_fwd_complex_formation
   2 YJL126W_folding → r_4261_fwd_complex  (cytoplasm)

14196. r_4261_rvs_complex_formation
   2 YJL126W_folding → r_4261_rvs_complex  (cytoplasm)

14197. r_4265_complex_formation
   YJR069C_folding → r_4265_complex  (cytoplasm)

14198. r_4266_complex_formation
   YJR069C_folding → r_4266_complex  (cytoplasm)

14199. r_4267_complex_formation
   YJR069C_folding → r_4267_complex  (cytoplasm)

14200. r_4268_complex_formation
   YJR069C_folding → r_4268_complex  (cytoplasm)

14201. r_4269_fwd_complex_formation
   YJR069C_folding → r_4269_fwd_complex  (cytoplasm)

14202. r_4269_rvs_complex_formation
   YJR069C_folding → r_4269_rvs_complex  (cytoplasm)

14203. r_4273_fwd_complex_formation
   YJR149W_folding → r_4273_fwd_complex  (cytoplasm)

14204. r_4273_rvs_complex_formation
   YJR149W_folding → r_4273_rvs_complex  (cytoplasm)

14205. r_4274_1_fwd_complex_formation
   YLL058W_folding → r_4274_1_fwd_complex  (cytoplasm)

14206. r_4274_1_rvs_complex_formation
   YLL058W_folding → r_4274_1_rvs_complex  (cytoplasm)

14207. r_4277_1_fwd_complex_formation
   YLR099C_folding → r_4277_1_fwd_complex  (cytoplasm)

14208. r_4277_1_rvs_complex_formation
   YLR099C_folding → r_4277_1_rvs_complex  (cytoplasm)

14209. r_4278_complex_formation
   YLR143W_folding → r_4278_complex  (cytoplasm)

14210. r_4282_complex_formation
   YLR345W_folding → r_4282_complex  (cytoplasm)

14211. r_4283_complex_formation
   YLR446W_folding → r_4283_complex  (cytoplasm)

14212. r_4284_complex_formation
   YLR446W_folding → r_4284_complex  (cytoplasm)

14213. r_4285_complex_formation
   YLR446W_folding → r_4285_complex  (cytoplasm)

14214. r_4286_complex_formation
   YLR446W_folding → r_4286_complex  (cytoplasm)

14215. r_4287_complex_formation
   YLR446W_folding → r_4287_complex  (cytoplasm)

14216. r_4309_complex_formation
   YMR210W_folding → r_4309_complex  (cytoplasm)

14217. r_4312_fwd_complex_formation
   2 YNL092W_folding → r_4312_fwd_complex  (cytoplasm)

14218. r_4312_rvs_complex_formation
   2 YNL092W_folding → r_4312_rvs_complex  (cytoplasm)

14219. r_4315_fwd_complex_formation
   YNL274C_folding → r_4315_fwd_complex  (cytoplasm)

14220. r_4315_rvs_complex_formation
   YNL274C_folding → r_4315_rvs_complex  (cytoplasm)

14221. r_4317_fwd_complex_formation
   YOL157C_folding → r_4317_fwd_complex  (cytoplasm)

14222. r_4317_rvs_complex_formation
   YOL157C_folding → r_4317_rvs_complex  (cytoplasm)

14223. r_4318_fwd_complex_formation
   YOL157C_folding → r_4318_fwd_complex  (cytoplasm)

14224. r_4318_rvs_complex_formation
   YOL157C_folding → r_4318_rvs_complex  (cytoplasm)

14225. r_4319_fwd_complex_formation
   YOL157C_folding → r_4319_fwd_complex  (cytoplasm)

14226. r_4319_rvs_complex_formation
   YOL157C_folding → r_4319_rvs_complex  (cytoplasm)

14227. r_4326_1_fwd_complex_formation
   YOR251C_folding → r_4326_1_fwd_complex  (cytoplasm)

14228. r_4326_1_rvs_complex_formation
   YOR251C_folding → r_4326_1_rvs_complex  (cytoplasm)

14229. r_4330_fwd_complex_formation
   YPR127W_folding → r_4330_fwd_complex  (cytoplasm)

14230. r_4330_rvs_complex_formation
   YPR127W_folding → r_4330_rvs_complex  (cytoplasm)

14231. r_4333_1_fwd_complex_formation
   YHR201C_folding → r_4333_1_fwd_complex  (cytoplasm)

14232. r_4333_1_rvs_complex_formation
   YHR201C_folding → r_4333_1_rvs_complex  (cytoplasm)

14233. r_4336_fwd_complex_formation
   2 YLR351C_folding → r_4336_fwd_complex  (cytoplasm)

14234. r_4336_rvs_complex_formation
   2 YLR351C_folding → r_4336_rvs_complex  (cytoplasm)

14235. r_4338_fwd_complex_formation
   YOL157C_folding → r_4338_fwd_complex  (cytoplasm)

14236. r_4338_rvs_complex_formation
   YOL157C_folding → r_4338_rvs_complex  (cytoplasm)

14237. r_4340_fwd_complex_formation
   YEL066W_folding → r_4340_fwd_complex  (cytoplasm)

14238. r_4340_rvs_complex_formation
   YEL066W_folding → r_4340_rvs_complex  (cytoplasm)

14239. r_4403_1_complex_formation
   YHR201C_folding → r_4403_1_complex  (cytoplasm)

14240. r_4435_1_complex_formation
   YIL053W_folding → r_4435_1_complex  (cytoplasm)

14241. r_4435_2_complex_formation
   YER062C_folding → r_4435_2_complex  (cytoplasm)

14242. r_4484_1_fwd_complex_formation
   YJR130C_folding → r_4484_1_fwd_complex  (cytoplasm)

14243. r_4484_1_rvs_complex_formation
   YJR130C_folding → r_4484_1_rvs_complex  (cytoplasm)

14244. r_4484_2_fwd_complex_formation
   YLL058W_folding → r_4484_2_fwd_complex  (cytoplasm)

14245. r_4484_2_rvs_complex_formation
   YLL058W_folding → r_4484_2_rvs_complex  (cytoplasm)

14246. YBR110W signal peptide recognition (YBR110W_co_translation_TC_sec_SRPC_complex)
   YBR110W_peptide → YBR110W_translocate_1  (cytoplasm)

14247. YBR110W signal peptide recognition (YBR110W_co_translation_TC_sec_SRC_complex)
   YBR110W_translocate_1 → YBR110W_translocate_2  (cytoplasm)

14248. Biding of YBR110W-SRPC-SRC to the translocator SEC61C SRCPC and SRC dissociation (YBR110W_co_translation_TC_sec_SEC61C_complex)
   2 H2O + 2 GTP + YBR110W_translocate_2 → H+ + 2 phosphate + 2 GDP + YBR110W_translocate_3  (cytoplasm)

14249. Biding of YBR110W-SRPC-SRC to the translocator SEC61C alternative SRCPC and SRC dissociation (YBR110W_co_translation_TC_sec_SSH1C_complex)
   2 H2O + 2 GTP + YBR110W_translocate_2 → H+ + 2 phosphate + 2 GDP + YBR110W_translocate_3  (cytoplasm)

14250. YBR115C folding into c (YBR115C_folding_c)
   YBR115C_peptide → YBR115C_folding  (cytoplasm)

14251. YBR115C Misfolding (YBR115C_misfold_c)
   YBR115C_folding → YBR115C_misfolding  (cytoplasm)

14252. YBR115C Misfolding (YBR115C_degradation_misfolding_c)
   YBR115C_misfolding → YBR115C_subunit  (cytoplasm)

14253. r_YBR115C_subunit_degradation
   1809 H2O + 1809 ATP + YBR115C_subunit → 1809 H+ + 1809 phosphate + 75 L-glutamate + 22 L-methionine + 91 L-alanine + 42 L-glutamine + 1809 ADP + 97 L-aspartate + 90 L-glycine + 61 L-arginine + 80 L-asparagine + 95 L-serine + 14 L-cysteine + 26 L-histidine + 81 L-isoleucine + 74 L-proline + 86 L-threonine + 18 L-tryptophan + 51 L-tyrosine + 142 L-leucine + 86 L-lysine + 61 L-phenylalanine + 101 L-valine  (cytoplasm)

14254. YBR121C folding into c (YBR121C_folding_c)
   YBR121C_peptide → YBR121C_folding  (cytoplasm)

14255. YBR121C Misfolding (YBR121C_misfold_c)
   YBR121C_folding → YBR121C_misfolding  (cytoplasm)

14256. YBR121C Misfolding (YBR121C_degradation_misfolding_c)
   YBR121C_misfolding → YBR121C_subunit  (cytoplasm)

14257. r_YBR121C_subunit_degradation
   867 H2O + 867 ATP + YBR121C_subunit → 867 H+ + 867 phosphate + 61 L-glutamate + 13 L-methionine + 49 L-alanine + 16 L-glutamine + 867 ADP + 49 L-aspartate + 41 L-glycine + 36 L-arginine + 23 L-asparagine + 39 L-serine + 6 L-cysteine + 13 L-histidine + 37 L-isoleucine + 30 L-proline + 30 L-threonine + 7 L-tryptophan + 18 L-tyrosine + 56 L-leucine + 60 L-lysine + 33 L-phenylalanine + 51 L-valine  (cytoplasm)

14258. YBR126C folding into c (YBR126C_folding_c)
   YBR126C_peptide → YBR126C_folding  (cytoplasm)

14259. YBR126C Misfolding (YBR126C_misfold_c)
   YBR126C_folding → YBR126C_misfolding  (cytoplasm)

14260. YBR126C Misfolding (YBR126C_degradation_misfolding_c)
   YBR126C_misfolding → YBR126C_subunit  (cytoplasm)

14261. r_YBR126C_subunit_degradation
   643 H2O + 643 ATP + YBR126C_subunit → 643 H+ + 643 phosphate + 35 L-glutamate + 9 L-methionine + 23 L-alanine + 18 L-glutamine + 643 ADP + 24 L-aspartate + 31 L-glycine + 15 L-arginine + 30 L-asparagine + 39 L-serine + 4 L-cysteine + 15 L-histidine + 30 L-isoleucine + 19 L-proline + 26 L-threonine + 10 L-tryptophan + 21 L-tyrosine + 46 L-leucine + 32 L-lysine + 24 L-phenylalanine + 45 L-valine  (cytoplasm)

14262. YBR127C_Post_translation_PSTA_sec_RAC_complex
   YBR127C_peptide → YBR127C_translocate_1  (cytoplasm)

14263. YBR127C_Post_translation_PSTA_sec_Ssa1_Ydj1_Snl1_complex
   H2O + ATP + YBR127C_translocate_1 → H+ + phosphate + ADP + YBR127C_translocate_2  (cytoplasm)

14264. YBR127C_Post_translation_PSTA_sec_SEC61SEC63C_complex
   YBR127C_translocate_2 → YBR127C_translocate_3  (cytoplasm)

14265. YBR132C_Post_translation_PSTA_sec_RAC_complex
   YBR132C_peptide → YBR132C_translocate_1  (cytoplasm)

14266. YBR132C_Post_translation_PSTA_sec_Ssa1_Ydj1_Snl1_complex
   H2O + ATP + YBR132C_translocate_1 → H+ + phosphate + ADP + YBR132C_translocate_2  (cytoplasm)

14267. YBR132C_Post_translation_PSTA_sec_SEC61SEC63C_complex
   YBR132C_translocate_2 → YBR132C_translocate_3  (cytoplasm)

14268. YBR149W folding into c (YBR149W_folding_c)
   YBR149W_peptide → YBR149W_folding  (cytoplasm)

14269. YBR149W Misfolding (YBR149W_misfold_c)
   YBR149W_folding → YBR149W_misfolding  (cytoplasm)

14270. YBR149W Misfolding (YBR149W_degradation_misfolding_c)
   YBR149W_misfolding → YBR149W_subunit  (cytoplasm)

14271. r_YBR149W_subunit_degradation
   447 H2O + 447 ATP + YBR149W_subunit → 447 H+ + 447 phosphate + 29 L-glutamate + 6 L-methionine + 21 L-alanine + 7 L-glutamine + 447 ADP + 19 L-aspartate + 19 L-glycine + 13 L-arginine + 17 L-asparagine + 20 L-serine + 3 L-cysteine + 10 L-histidine + 24 L-isoleucine + 21 L-proline + 19 L-threonine + 4 L-tryptophan + 14 L-tyrosine + 40 L-leucine + 26 L-lysine + 12 L-phenylalanine + 21 L-valine  (cytoplasm)

14272. YBR153W folding into c (YBR153W_folding_c)
   YBR153W_peptide → YBR153W_folding  (cytoplasm)

14273. YBR153W Misfolding (YBR153W_misfold_c)
   YBR153W_folding → YBR153W_misfolding  (cytoplasm)

14274. YBR153W Misfolding (YBR153W_degradation_misfolding_c)
   YBR153W_misfolding → YBR153W_subunit  (cytoplasm)

14275. r_YBR153W_subunit_degradation
   317 H2O + 317 ATP + YBR153W_subunit → 317 H+ + 317 phosphate + 11 L-glutamate + 6 L-methionine + 10 L-alanine + 10 L-glutamine + 317 ADP + 15 L-aspartate + 16 L-glycine + 10 L-arginine + 12 L-asparagine + 16 L-serine + 4 L-cysteine + 6 L-histidine + 20 L-isoleucine + 17 L-proline + 20 L-threonine + 5 L-tryptophan + 4 L-tyrosine + 23 L-leucine + 14 L-lysine + 7 L-phenylalanine + 19 L-valine  (cytoplasm)

14276. YBR159W signal peptide recognition (YBR159W_co_translation_TC_sec_SRPC_complex)
   YBR159W_peptide → YBR159W_translocate_1  (cytoplasm)

14277. YBR159W signal peptide recognition (YBR159W_co_translation_TC_sec_SRC_complex)
   YBR159W_translocate_1 → YBR159W_translocate_2  (cytoplasm)

14278. Biding of YBR159W-SRPC-SRC to the translocator SEC61C SRCPC and SRC dissociation (YBR159W_co_translation_TC_sec_SEC61C_complex)
   2 H2O + 2 GTP + YBR159W_translocate_2 → H+ + 2 phosphate + 2 GDP + YBR159W_translocate_3  (cytoplasm)

14279. Biding of YBR159W-SRPC-SRC to the translocator SEC61C alternative SRCPC and SRC dissociation (YBR159W_co_translation_TC_sec_SSH1C_complex)
   2 H2O + 2 GTP + YBR159W_translocate_2 → H+ + 2 phosphate + 2 GDP + YBR159W_translocate_3  (cytoplasm)

14280. YBR161W signal peptide recognition (YBR161W_co_translation_TC_sec_SRPC_complex)
   YBR161W_peptide → YBR161W_translocate_1  (cytoplasm)

14281. YBR161W signal peptide recognition (YBR161W_co_translation_TC_sec_SRC_complex)
   YBR161W_translocate_1 → YBR161W_translocate_2  (cytoplasm)

14282. Biding of YBR161W-SRPC-SRC to the translocator SEC61C SRCPC and SRC dissociation (YBR161W_co_translation_TC_sec_SEC61C_complex)
   2 H2O + 2 GTP + YBR161W_translocate_2 → H+ + 2 phosphate + 2 GDP + YBR161W_translocate_3  (cytoplasm)

14283. Biding of YBR161W-SRPC-SRC to the translocator SEC61C alternative SRCPC and SRC dissociation (YBR161W_co_translation_TC_sec_SSH1C_complex)
   2 H2O + 2 GTP + YBR161W_translocate_2 → H+ + 2 phosphate + 2 GDP + YBR161W_translocate_3  (cytoplasm)

14284. YBR166C folding into c (YBR166C_folding_c)
   YBR166C_peptide → YBR166C_folding  (cytoplasm)

14285. YBR166C Misfolding (YBR166C_misfold_c)
   YBR166C_folding → YBR166C_misfolding  (cytoplasm)

14286. YBR166C Misfolding (YBR166C_degradation_misfolding_c)
   YBR166C_misfolding → YBR166C_subunit  (cytoplasm)

14287. r_YBR166C_subunit_degradation
   587 H2O + 587 ATP + YBR166C_subunit → 587 H+ + 587 phosphate + 29 L-glutamate + 9 L-methionine + 29 L-alanine + 17 L-glutamine + 587 ADP + 23 L-aspartate + 25 L-glycine + 9 L-arginine + 20 L-asparagine + 42 L-serine + 7 L-cysteine + 13 L-histidine + 37 L-isoleucine + 15 L-proline + 22 L-threonine + 8 L-tryptophan + 20 L-tyrosine + 43 L-leucine + 37 L-lysine + 20 L-phenylalanine + 28 L-valine  (cytoplasm)

14288. YBR183W_Post_translation_PSTA_sec_RAC_complex
   YBR183W_peptide → YBR183W_translocate_1  (cytoplasm)

14289. YBR183W_Post_translation_PSTA_sec_Ssa1_Ydj1_Snl1_complex
   H2O + ATP + YBR183W_translocate_1 → H+ + phosphate + ADP + YBR183W_translocate_2  (cytoplasm)

14290. YBR183W_Post_translation_PSTA_sec_SEC61SEC63C_complex
   YBR183W_translocate_2 → YBR183W_translocate_3  (cytoplasm)

14291. YBR196C folding into c (YBR196C_folding_c)
   YBR196C_peptide → YBR196C_folding  (cytoplasm)

14292. YBR196C Misfolding (YBR196C_misfold_c)
   YBR196C_folding → YBR196C_misfolding  (cytoplasm)

14293. YBR196C Misfolding (YBR196C_degradation_misfolding_c)
   YBR196C_misfolding → YBR196C_subunit  (cytoplasm)

14294. r_YBR196C_subunit_degradation
   720 H2O + 720 ATP + YBR196C_subunit → 720 H+ + 720 phosphate + 35 L-glutamate + 11 L-methionine + 48 L-alanine + 20 L-glutamine + 720 ADP + 25 L-aspartate + 41 L-glycine + 10 L-arginine + 37 L-asparagine + 38 L-serine + 18 L-histidine + 30 L-isoleucine + 16 L-proline + 42 L-threonine + 9 L-tryptophan + 16 L-tyrosine + 47 L-leucine + 40 L-lysine + 34 L-phenylalanine + 38 L-valine  (cytoplasm)

14295. YBR199W signal peptide recognition (YBR199W_co_translation_TC_sec_SRPC_complex)
   YBR199W_peptide → YBR199W_translocate_1  (cytoplasm)

14296. YBR199W signal peptide recognition (YBR199W_co_translation_TC_sec_SRC_complex)
   YBR199W_translocate_1 → YBR199W_translocate_2  (cytoplasm)

14297. Biding of YBR199W-SRPC-SRC to the translocator SEC61C SRCPC and SRC dissociation (YBR199W_co_translation_TC_sec_SEC61C_complex)
   2 H2O + 2 GTP + YBR199W_translocate_2 → H+ + 2 phosphate + 2 GDP + YBR199W_translocate_3  (cytoplasm)